iLB1025 (pwendering/respiration_modelling): Intracellular demand
Organism: an organism or community that the file does not name
9 reactions.
The model file names no subsystems; reactions are grouped by the subsystem or pathway that their identifiers have in BiGG, VMH, KEGG or MetaCyc, so a group may be only a fragment of its pathway.

Boundary reactions, cytoplasm, leaves the system: Asn(-b1)GlcNAc(4-b1)GlcNAc(4-b1)Man[(6-a1)Man](3-a1)Man; Trehalose; 5"-Deoxyribose; biomass: total; Nitrate; 3-(dimethylsulfonio)propanoate; Indole.
Boundary reactions, mitochondrion, leaves the system: 2-Methyl-3-oxopropanoate; Formaldehyde.